One subsystem of AGORA2 Solobacterium moorei F0204, a genome-scale metabolic model of Solobacterium moorei F0204, version 2.01: 4 reactions and 4 genes.

1. Adenine Phosphoribosyltransferase, EC 2.4.2.7, 2.4.2.8
   Adenine + 5-Phospho-alpha-D-ribose 1-diphosphate -> AMP + Diphosphate  (cytosol)
   Genes: g.3055.peg.1183
   Rhea 16612; KEGG R00190; MetaNetX MNXR95482

2. Guanine Phosphoribosyltransferase, EC 2.4.2.22, 2.4.2.7, 2.4.2.8
   Guanine + 5-Phospho-alpha-D-ribose 1-diphosphate -> GMP + Diphosphate  (cytosol)
   Genes: g.3055.peg.311
   Rhea 25427; KEGG R01229; MetaNetX MNXR100409

3. Hypoxanthine Phosphoribosyltransferase (Hypoxanthine), EC 2.4.2.8
   Hypoxanthine + 5-Phospho-alpha-D-ribose 1-diphosphate -> IMP + Diphosphate  (cytosol)
   Genes: g.3055.peg.311
   Rhea 17976; KEGG R01132; MetaNetX MNXR100752

4. uracil phosphoribosyltransferase, EC 2.4.2.9
   5-Phospho-alpha-D-ribose 1-diphosphate + uracil -> Diphosphate + UMP  (cytosol)
   Genes: (g.3055.peg.132 or g.3055.peg.319) and (g.3055.peg.132)
   KEGG R00966; MetaNetX MNXR105142

Subsystem: Nucleotide salvage pathway